Phenazine biosynthesis - Streptomyces hygroscopicus subsp. jinggangensis 5008
KEGG pathway shy00405
Organism: Streptomyces hygroscopicus subsp. jinggangensis 5008 (Prokaryotes > Bacteria > Actinomycetota > Streptomyces)
Genes are placed on KEGG's reference pathway by orthology. The organism may not use every step.
Class: Metabolism > Biosynthesis of other secondary metabolites

Reactions
- Chorismate => 2-Amino-2-deoxyisochorismate. 2-Amino-2-deoxyisochorismate + L-Glutamate <=> Chorismate + L-Glutamine (R08956, EC 2.6.1.86). Catalysed by 2-amino-4-deoxychorismate synthase: SHJG_3601.
- 5-Methylphenazine-1-carboxylate => Pyocyanine. 5-Methylphenazine-1-carboxylate + NADH + Oxygen <=> Pyocyanine + NAD+ + CO2 + H2O (R11346, EC 1.14.13.218). Catalysed by 5-methylphenazine-1-carboxylate 1-monooxygenase: SHJG_0206, SHJG_0216, SHJG_0800.
- Chorismate => Anthranilate. Chorismate + L-Glutamine <=> Anthranilate + Pyruvate + L-Glutamate (R00986, EC 4.1.3.27). Catalysed by anthranilate synthase component I: SHJG_3519.
- Phenazine-1-carboxylate => 1-Hydroxyphenazine. Phenazine-1-carboxylate + NADH + Oxygen + H+ <=> 1-Hydroxyphenazine + NAD+ + CO2 + H2O (R11578, EC 1.14.13.218). Catalysed by 5-methylphenazine-1-carboxylate 1-monooxygenase: SHJG_0206, SHJG_0216, SHJG_0800.

Compounds on the reference map, across all species
Anthranilate; Chorismate; Pyocyanine; Octanoyl-CoA; Anthraniloyl-CoA; 2-Heptyl-3-hydroxy-quinolone; Phenazine-1,6-dicarboxylic acid; 2-Amino-2-deoxyisochorismate; (5S,6S)-6-Amino-5-hydroxycyclohexa-1,3-diene-1-carboxylate; (1R,6S)-6-Amino-5-oxocyclohex-2-ene-1-carboxylate; 2-Heptyl-4(1H)-quinolone; 5,10-Dihydrophenazine-1-carboxylate; 9-(Dimethylallyl)-5,10-dihydrophenazine-1-carboxylate; 5-Methylphenazine-1-carboxylate; (1R,6R)-1,4,5,5a,6,9-Hexahydrophenazine-1,6-dicarboxylate; (1R,10aS)-1,4,10,10a-Tetrahydrophenazine-1,6-dicarboxylate; (5aS)-5,5a-Dihydrophenazine-1,6-dicarboxylate; (1R,10aS)-1,4,10,10a-Tetrahydrophenazine-1-carboxylate; (10aS)-10,10a-Dihydrophenazine-1-carboxylate; (1R)-1,4,5,10-Tetrahydrophenazine-1-carboxylate; Phenazine-1-carboxylate; (2-Aminobenzoyl)acetyl-CoA; (2-Aminobenzoyl)acetate; (1R,5aS,6R)-4a-Hydroxy-1,4,4a,5,5a,6,9,10a-octahydrophenazine-1,6-dicarboxylate; 5,10-Dihydrophenazine-1,6-dicarboxylate; 5,10-Dihydrophenazine; Phenazine; 1-Hydroxyphenazine; S-Anthraniloyl-L-cysteinyl-protein; S-Octanoyl-L-cysteinyl-protein; 1-(2-Aminophenyl)decane-1,3-dione

Related pathways
- Phenylalanine, tyrosine and tryptophan biosynthesis
